AC (cumbof/muODE): molybdopterin biosynthesis
Organism: an organism or community that the file does not name
3 reactions and 3 genes.

1. GTP 8,9-lyase (cyclic pyranopterin monophosphate-forming) (rxn16231_c0), EC 4.1.99.22
   H2O + GTP => PPi + H+ + 8-amino-2,12,12-trihydroxy-4,4a,5a,6,9,10,11,11a,12,12a-decahydro-[1,3,2]dioxaphosphinino[4',5':5,6]pyrano[3,2-g]pteridine 2-oxide  (cytosol)
   Genes: CP102254_1_1738

2. RXN-9787 (rxn25837_c0), EC 2.8.1.7
   L-Cysteine + a [ThiI sulfur-carrier protein]-L-cysteine => L-Alanine + a ThiI persulfide  (cytosol)
   Genes: CP102254_1_1479 or CP102254_1_2233

3. RXN-9788 (rxn25838_c0), EC 2.8.1.7
   2 Reducedferredoxin + a ThiI persulfide + Adenylated-ThiS-Proteins => AMP + 2 Oxidizedferredoxin + a [ThiI sulfur-carrier protein]-L-cysteine + C-terminal Gly-NH-CH(2)-C(O)SH residue  (cytosol)
   Genes: CP102254_1_1479 or CP102254_1_2233